Chloroalkane and chloroalkene degradation in Roseburia intestinalis (metagenomic species pangenome msp_0017)
Subsystem of Gut microbiome atlas model msp_0017, a genome-scale metabolic model of Roseburia intestinalis (metagenomic species pangenome msp_0017). It holds 6 reactions.
The model file names no subsystems; reactions are grouped by the subsystem or pathway that their identifiers have in BiGG, VMH, KEGG or MetaCyc, so a group may be only a fragment of its pathway.

1. 1,2-Dichloroethane halidohydrolase (rxn03596), EC 3.8.1.5
   H2O + Dutch liquid <-> H+ + Cl- + 2-Chloroethanol  (cytosol)

2. trans-1,3-Dichloropropene chlorohydrolase (rxn03668), EC 3.8.1.5
   H2O + trans-1,3-Dichloropropene <-> H+ + Cl- + trans-3-Chloro-2-propene-1-ol  (cytosol)

3. cis-1,3-Dichloropropene chlorohydrolase (rxn03669), EC 3.8.1.5
   H2O + cis-1,3-Dichloropropene <-> H+ + Cl- + cis-3-Chloro-2-propene-1-ol  (cytosol)

4. cis-3-Chloro-2-propene-1-ol:NAD+ oxidoreductase (rxn14089), EC 1.1.1.1
   NAD + cis-3-Chloro-2-propene-1-ol <-> NADH + H+ + cis-3-Chloroallyl aldehyde  (cytosol)

5. trans-3-Chloro-2-propene-1-ol:NAD+ oxidoreductase (rxn14054), EC 1.1.1.1
   NAD + trans-3-Chloro-2-propene-1-ol <-> NADH + H+ + 3-Chloroallyl aldehyde  (cytosol)

6. rxn06926, EC 1.18.6.1
   H2O + ATP + H+ + Ethyne + Reducedferredoxin <-> ADP + Phosphate + Ethylene + Oxidizedferredoxin  (cytosol)